One subsystem of 2015_03_05_model (marichards/methanococcus), a genome-scale metabolic model of an organism or community that the file does not name: 4 reactions and 7 genes.
The model file names no subsystems; reactions are grouped by the subsystem or pathway that their identifiers have in BiGG, VMH, KEGG or MetaCyc, so a group may be only a fragment of its pathway.

- CoA + Succinate + ATP <-> Phosphate + ADP + Succinyl-CoA in the cytosol. Succinate:CoA ligase (ADP-forming) (EC 6.2.1.4, 6.2.1.5), encoded by mmp1105 and mmp0955.
- ATP + H2CO3 + Pyruvate -> H + Phosphate + Oxaloacetate + ADP in the cytosol. Pyruvate:carbon-dioxide ligase (ADP-forming) (EC 6.4.1.1), encoded by mmp0340 and mmp0341.
- H + Oxaloacetate + NADH -> L-Malate + NAD in the cytosol. (S)-malate:NAD+ oxidoreductase (EC 1.1.1.37), encoded by mmp0645.
- L-Malate <-> Fumarate + H2O in the cytosol. (S)-Malate hydro-lyase (EC 4.2.1.2), encoded by mmp0130 or mmp1548.

Subsystem: Citrate cycle (TCA cycle)